Valine, leucine and isoleucine biosynthesis in an organism or community that the file does not name
Subsystem of bin34_IDBA_re-assembly_contigs.fa_assembly.RAST.mdl (vicru93/Community-scale-metabolic-modelling-in-AD), a genome-scale metabolic model of an organism or community that the file does not name. It holds 13 reactions and 12 genes.
The model file names no subsystems; reactions are grouped by the subsystem or pathway that their identifiers have in BiGG, VMH, KEGG or MetaCyc, so a group may be only a fragment of its pathway.

reaction | equation | compartment | EC | gene rule | PMID
L-Valine:pyruvate aminotransferase | Pyruvate + L-Valine <-> L-Alanine + 3-Methyl-2-oxobutanoate | cytosol | 2.6.1.66 | bin34_IDBA_re-assembly_contigs.fa_assembly.RAST.CDS.648_mRNA and bin34_IDBA_re-assembly_contigs.fa_assembly.RAST.CDS.648 | -
acetyl-CoA:3-methyl-2-oxobutanoate C-acetyltransferase (thioester-hydrolysing, carboxymethyl-forming) | H2O + Acetyl-CoA + 3-Methyl-2-oxobutanoate -> CoA + H+ + 2-Isopropylmalate | cytosol | 2.3.3.13, 4.1.3.12 | bin34_IDBA_re-assembly_contigs.fa_assembly.RAST.CDS.1762 and bin34_IDBA_re-assembly_contigs.fa_assembly.RAST.CDS.1762_mRNA | -
2-Isopropylmalate hydro-lyase | 2-Isopropylmalate -> H2O + 2-Isopropylmaleate | cytosol | 4.2.1.33 | - | -
3-Isopropylmalate hydro-lyase | 2-Isopropylmaleate + H2O -> 3-Isopropylmalate | cytosol | 4.2.1.33 | - | -
3-Isopropylmalate:NAD+ oxidoreductase | NAD + 3-Isopropylmalate <-> NADH + H+ + 2-isopropyl-3-oxosuccinate | cytosol | 1.1.1.85 | bin34_IDBA_re-assembly_contigs.fa_assembly.RAST.CDS.173 and bin34_IDBA_re-assembly_contigs.fa_assembly.RAST.CDS.173_mRNA | -
2-Oxo-4-methyl-3-carboxypentanoate decarboxylation | H+ + 2-isopropyl-3-oxosuccinate -> CO2 + 4MOP | cytosol | - | - | -
(2R,3S)-3-methylmalate:NAD+ oxidoreductase | NADH + CO2 + 2-Oxobutyrate <-> NAD + D-erythro-3-Methylmalate | cytosol | 1.1.1.85 | bin34_IDBA_re-assembly_contigs.fa_assembly.RAST.CDS.173 and bin34_IDBA_re-assembly_contigs.fa_assembly.RAST.CDS.173_mRNA | -
pyruvate:2-oxobutanoate acetaldehydetransferase (decarboxylating) | Pyruvate + H+ + 2-Oxobutyrate -> CO2 + 2-Aceto-2-hydroxybutanoate | cytosol | 2.2.1.6 | bin34_IDBA_re-assembly_contigs.fa_assembly.RAST.CDS.1728 and bin34_IDBA_re-assembly_contigs.fa_assembly.RAST.CDS.1728_mRNA | -
(S)-2-Aceto-2-hydroxybutanoate:NADP+ oxidoreductase (isomerizing) | 2-Aceto-2-hydroxybutanoate -> (R)-3-Hydroxy-3-methyl-2-oxopentanoate | cytosol | 1.1.1.86, 5.4.99.3 | - | -
(R)-2,3-Dihydroxy-3-methylpentanoate:NADP+ oxidoreductase (isomerizing) | NADPH + H+ + (R)-3-Hydroxy-3-methyl-2-oxopentanoate -> NADP + 2,3-Dihydroxy-3-methylvalerate | cytosol | 1.1.1.86 | - | -
(R)-2,3-Dihydroxy-3-methylpentanoate hydro-lyase | 2,3-Dihydroxy-3-methylvalerate -> H2O + 3MOP | cytosol | 4.2.1.9 | bin34_IDBA_re-assembly_contigs.fa_assembly.RAST.CDS.750 and bin34_IDBA_re-assembly_contigs.fa_assembly.RAST.CDS.454_mRNA and bin34_IDBA_re-assembly_contigs.fa_assembly.RAST.CDS.750_mRNA and bin34_IDBA_re-assembly_contigs.fa_assembly.RAST.CDS.454 | -
pyruvate:pyruvate acetaldehydetransferase (decarboxylating) | 2 Pyruvate + H+ -> CO2 + (2S)-2-hydroxy-2-methyl-3-oxobutanoate | cytosol | 4.1.3.18, 2.2.1.6 | bin34_IDBA_re-assembly_contigs.fa_assembly.RAST.CDS.1728 and bin34_IDBA_re-assembly_contigs.fa_assembly.RAST.CDS.1728_mRNA | -
(R)-2,3-Dihydroxy-3-methylbutanoate hydro-lyase | (2R)-2,3-dihydroxy-3-methylbutanoate -> H2O + 3-Methyl-2-oxobutanoate | cytosol | 4.2.1.9 | bin34_IDBA_re-assembly_contigs.fa_assembly.RAST.CDS.750 and bin34_IDBA_re-assembly_contigs.fa_assembly.RAST.CDS.454_mRNA and bin34_IDBA_re-assembly_contigs.fa_assembly.RAST.CDS.750_mRNA and bin34_IDBA_re-assembly_contigs.fa_assembly.RAST.CDS.454 | -

Genes: bin34_IDBA_re-assembly_contigs.fa_assembly.RAST.CDS.1762, bin34_IDBA_re-assembly_contigs.fa_assembly.RAST.CDS.1762_mRNA, bin34_IDBA_re-assembly_contigs.fa_assembly.RAST.CDS.648_mRNA, bin34_IDBA_re-assembly_contigs.fa_assembly.RAST.CDS.648, bin34_IDBA_re-assembly_contigs.fa_assembly.RAST.CDS.173, bin34_IDBA_re-assembly_contigs.fa_assembly.RAST.CDS.173_mRNA, bin34_IDBA_re-assembly_contigs.fa_assembly.RAST.CDS.750, bin34_IDBA_re-assembly_contigs.fa_assembly.RAST.CDS.454_mRNA, bin34_IDBA_re-assembly_contigs.fa_assembly.RAST.CDS.750_mRNA, bin34_IDBA_re-assembly_contigs.fa_assembly.RAST.CDS.454, bin34_IDBA_re-assembly_contigs.fa_assembly.RAST.CDS.1728, bin34_IDBA_re-assembly_contigs.fa_assembly.RAST.CDS.1728_mRNA